Cardiolipin Biosynthesis CL(14:0/15:1(9Z)/15:1(11Z)/28:1(9Z)) (PW008888)

Organism: Saccharomyces cerevisiae S288C
Source: YMDB

Reactions of these enzymes among the pathway's metabolites:
1. PA(14:0/15:1(9Z)) + Hydrogen Ion + Cytidine triphosphate => Pyrophosphate + CDP-DG(14:0/15:1(9Z)); enzyme: Phosphatidate cytidylyltransferase (CDS1), Phosphatidate cytidylyltransferase, mitochondrial (TAM41)
2. CDP-DG(14:0/15:1(9Z)) + Glycerol 3-phosphate => PGP(16:0/16:0) + Hydrogen Ion + Cytidine monophosphate; enzyme: CDP-diacylglycerol--glycerol-3-phosphate 3-phosphatidyltransferase (PGS1)
3. PGP(16:0/16:0) + water => phosphate + PG(16:0/16:0); enzyme: Phosphatidylglycerophosphatase GEP4, mitochondrial (GEP4)
4. PG(16:0/16:0) + CDP-DG(15:1(11Z)/28:1(9Z)) => Cytidine monophosphate + Hydrogen Ion + CL(14:0/15:1(9Z)/15:1(11Z)/28:1(9Z)); enzyme: Cardiolipin synthase (CRD1)
5. CL(14:0/15:1(9Z)/15:1(11Z)/28:1(9Z)) => 1-MLCL(0:0/16:0/16:0/16:0); enzyme: Cld1p (N1P9W4)
6. 2-MLCL(16:0/16:0/16:0/0:0) => CL(14:0/15:1(9Z)/15:1(11Z)/28:1(9Z)); enzyme: Taz1p (N1NWI7)

Proteins:
Probable 1-acyl-sn-glycerol-3-phosphate acyltransferase (SLC1, YDL052C, P33333); Glycerol-3-phosphate O-acyltransferase 1 (GPT1, YBL011W, P32784); Glycerol-3-phosphate O-acyltransferase 2 (GPT2, YKR067W, P36148); Lysophospholipid acyltransferase (ALE1, YOR175C, Q08548); CDP-diacylglycerol--glycerol-3-phosphate 3-phosphatidyltransferase (PGS1, YCL004W, P25578); Phosphatidate cytidylyltransferase (CDS1, YBR029C, P38221); Cardiolipin synthase (CRD1, YDL142C, Q07560); Lipase 5 (TGL5, YOR081C, Q12043); Lipase 4 (TGL4, YKR089C, P36165); Phosphatidylglycerophosphatase GEP4, mitochondrial (GEP4, YHR100C, P38812); Taz1p (N1NWI7); Cld1p (N1P9W4); Mitochondrial distribution and morphology protein 35 (MDM35, YKL053C-A, O60200); Mitochondrial distribution and morphology protein 10 (MDM10, YAL010C, P18409); Maintenance of mitochondrial morphology protein 1 (MMM1, YLL006W, P41800); Mitochondrial distribution and morphology protein 34 (MDM34, YGL219C, P53083); Phosphatidate cytidylyltransferase, mitochondrial (TAM41, YGR046W, P53230); Protein UPS1, mitochondrial (UPS1, YLR193C, Q05776); Lysophosphatidic acid:oleoyl-CoA acyltransferase 1 (LOA1, YPR139C, Q06508); Mitochondrial distribution and morphology protein 12 (MDM12, YOL009C, Q92328)

Metabolites:
Coenzyme A; Glycerol 3-phosphate; Pyrophosphate; LPA(16:0/0:0); Cytidine triphosphate; Palmityl-CoA; Dihydroxyacetone phosphate; Cytidine monophosphate; NADPH; NADP; hexadec-2-enoyl-CoA; palmitoyl-CoA; hydron; water; phosphate; PA(16:0/16:1(9Z)); CL(14:0/15:1(9Z)/15:1(11Z)/28:1(9Z)); 1-MLCL(0:0/16:0/16:0/16:0); 2-MLCL(16:0/16:0/16:0/0:0); CDP-DG(14:0/15:1(9Z)); CDP-DG(15:1(11Z)/28:1(9Z)); PA(14:0/15:1(9Z)); PGP(16:0/16:0); PG(16:0/16:0); Glycerone phosphate